A KEGG organism pathway
Organism: Methanogenic archaeon ISO4-H5 (Prokaryotes > Archaea > Thermoplasmatota > unclassified Thermoplasmata) (part 1 of 2)
Projected from a reference pathway through KEGG orthologs, so not all of it need apply to this organism.

[Reaction sequence 1]
1. Pyruvate <=> (S)-2-Acetolactate. (S)-2-Acetolactate + CO2 <=> 2 Pyruvate (R00226, EC 2.2.1.6). Catalysed by acetolactate synthase I/II/III large subunit: AR505_0152, AR505_0153, AR505_0542; acetolactate synthase I/III small subunit: AR505_1768.
2. (S)-2-Acetolactate <=> 3-Hydroxy-3-methyl-2-oxobutanoic acid (R05071, EC 1.1.1.86). Catalysed by ketol-acid reductoisomerase: AR505_0150.
3. 3-Hydroxy-3-methyl-2-oxobutanoic acid <=> (R)-2,3-Dihydroxy-3-methylbutanoate. (R)-2,3-Dihydroxy-3-methylbutanoate + NADP+ <=> 3-Hydroxy-3-methyl-2-oxobutanoic acid + NADPH + H+ (R04440, EC 1.1.1.86). Catalysed by ketol-acid reductoisomerase: AR505_0150.
* Alternative to steps 2-3: (S)-2-Acetolactate => (R)-2,3-Dihydroxy-3-methylbutanoate. (R)-2,3-Dihydroxy-3-methylbutanoate + NADP+ <=> (S)-2-Acetolactate + NADPH + H+ (R04439, EC 1.1.1.86). Catalysed by ketol-acid reductoisomerase: AR505_0150.
4. (R)-2,3-Dihydroxy-3-methylbutanoate <=> 3-Methyl-2-oxobutanoic acid. (R)-2,3-Dihydroxy-3-methylbutanoate <=> 3-Methyl-2-oxobutanoic acid + H2O (R04441, EC 4.2.1.9). Catalysed by dihydroxy-acid dehydratase: AR505_1452.
5. 3-Methyl-2-oxobutanoic acid <=> L-Valine. L-Valine + 2-Oxoglutarate <=> 3-Methyl-2-oxobutanoic acid + L-Glutamate (R01214, EC 2.6.1.42). Catalysed by branched-chain amino acid aminotransferase: AR505_1767.
6. New starting compound: 2-Oxobutanoate <=> (S)-2-Aceto-2-hydroxybutanoate. Pyruvate + 2-Oxobutanoate <=> (S)-2-Aceto-2-hydroxybutanoate + CO2 (R08648, EC 2.2.1.6). Catalysed by acetolactate synthase I/II/III large subunit: AR505_0152, AR505_0153, AR505_0542; acetolactate synthase I/III small subunit: AR505_1768.
7. (S)-2-Aceto-2-hydroxybutanoate <=> (R)-3-Hydroxy-3-methyl-2-oxopentanoate (R05069, EC 1.1.1.86). Catalysed by ketol-acid reductoisomerase: AR505_0150.
8. (R)-3-Hydroxy-3-methyl-2-oxopentanoate <=> (R)-2,3-Dihydroxy-3-methylpentanoate. (R)-2,3-Dihydroxy-3-methylpentanoate + NADP+ <=> (R)-3-Hydroxy-3-methyl-2-oxopentanoate + NADPH + H+ (R05068, EC 1.1.1.86). Catalysed by ketol-acid reductoisomerase: AR505_0150.
9. (R)-2,3-Dihydroxy-3-methylpentanoate <=> (S)-3-Methyl-2-oxopentanoic acid. (R)-2,3-Dihydroxy-3-methylpentanoate <=> (S)-3-Methyl-2-oxopentanoic acid + H2O (R05070, EC 4.2.1.9). Catalysed by dihydroxy-acid dehydratase: AR505_1452.
10. (S)-3-Methyl-2-oxopentanoic acid <=> L-Isoleucine. L-Isoleucine + 2-Oxoglutarate <=> (S)-3-Methyl-2-oxopentanoic acid + L-Glutamate (R02199, EC 2.6.1.42). Catalysed by branched-chain amino acid aminotransferase: AR505_1767.

[Reaction sequence 2]
1. L-Aspartate <=> 4-Phospho-L-aspartate. ATP + L-Aspartate <=> ADP + 4-Phospho-L-aspartate (R00480, EC 2.7.2.4). Catalysed by aspartate kinase: AR505_0160.
2. 4-Phospho-L-aspartate <=> L-Aspartate 4-semialdehyde. L-Aspartate 4-semialdehyde + Orthophosphate + NADP+ <=> 4-Phospho-L-aspartate + NADPH + H+ (R02291, EC 1.2.1.11). Catalysed by aspartate-semialdehyde dehydrogenase: AR505_0491.
3. L-Aspartate 4-semialdehyde <=> (2S,4S)-4-Hydroxy-2,3,4,5-tetrahydrodipicolinate. L-Aspartate 4-semialdehyde + Pyruvate <=> (2S,4S)-4-Hydroxy-2,3,4,5-tetrahydrodipicolinate + H2O (R10147, EC 4.3.3.7). Catalysed by 4-hydroxy-tetrahydrodipicolinate synthase: AR505_0161.
4. (2S,4S)-4-Hydroxy-2,3,4,5-tetrahydrodipicolinate <=> 2,3,4,5-Tetrahydrodipicolinate. 2,3,4,5-Tetrahydrodipicolinate + NAD+ + H2O <=> (2S,4S)-4-Hydroxy-2,3,4,5-tetrahydrodipicolinate + NADH + H+ (R04198, EC 1.17.1.8). Catalysed by 4-hydroxy-tetrahydrodipicolinate reductase: AR505_0728. Alternatively: 2,3,4,5-Tetrahydrodipicolinate + NADP+ + H2O <=> (2S,4S)-4-Hydroxy-2,3,4,5-tetrahydrodipicolinate + NADPH + H+ (R04199, EC 1.17.1.8). Catalysed by 4-hydroxy-tetrahydrodipicolinate reductase: AR505_0728.
5. 2,3,4,5-Tetrahydrodipicolinate <=> LL-2,6-Diaminoheptanedioate. LL-2,6-Diaminoheptanedioate + 2-Oxoglutarate <=> 2,3,4,5-Tetrahydrodipicolinate + L-Glutamate + H2O (R07613, EC 2.6.1.83). Catalysed by LL-diaminopimelate aminotransferase: AR505_0157.
6. LL-2,6-Diaminoheptanedioate <=> meso-2,6-Diaminoheptanedioate (R02735, EC 5.1.1.7). Catalysed by diaminopimelate epimerase: AR505_0158.
7. meso-2,6-Diaminoheptanedioate <=> L-Lysine. meso-2,6-Diaminoheptanedioate <=> L-Lysine + CO2 (R00451, EC 4.1.1.20). Catalysed by diaminopimelate decarboxylase: AR505_0159.

[Reaction sequence 3 (genes listed for only part of it)]
1. Acetyl-CoA <=> Acetoacetyl-CoA. 2 Acetyl-CoA <=> CoA + Acetoacetyl-CoA (R00238, EC 2.3.1.9). Catalysed by acetyl-CoA C-acetyltransferase: AR505_0004, AR505_0602.
2. Acetoacetyl-CoA + Acetyl-CoA <=> (S)-3-Hydroxy-3-methylglutaryl-CoA. (S)-3-Hydroxy-3-methylglutaryl-CoA + CoA <=> Acetyl-CoA + H2O + Acetoacetyl-CoA (R01978, EC 2.3.3.10). Catalysed by hydroxymethylglutaryl-CoA synthase: AR505_0601.
3. (S)-3-Hydroxy-3-methylglutaryl-CoA <=> (R)-Mevalonate. (R)-Mevalonate + CoA + 2 NADP+ <=> (S)-3-Hydroxy-3-methylglutaryl-CoA + 2 NADPH + 2 H+ (R02082, EC 1.1.1.34). Catalysed by hydroxymethylglutaryl-CoA reductase (NADPH): AR505_0768.
4. (R)-Mevalonate <=> (R)-5-Phosphomevalonate. ATP + (R)-Mevalonate <=> ADP + (R)-5-Phosphomevalonate (R02245, EC 2.7.1.36). Catalysed by mevalonate kinase: AR505_1431.
5. (R)-5-Phosphomevalonate <=> trans-Anhydromevalonate 5-phosphate. (R)-5-Phosphomevalonate <=> trans-Anhydromevalonate 5-phosphate + H2O (R12894, EC 4.2.1.182). Catalysed by phosphomecalonate degydratase small subunit: AR505_0454; phosphomecalonate degydratase large subunit: AR505_0453.
6. trans-Anhydromevalonate 5-phosphate <=> Isopentenyl phosphate. trans-Anhydromevalonate 5-phosphate <=> Isopentenyl phosphate + CO2 (R12895, EC 4.1.1.126). Catalysed by flavin prenyltransferase: AR505_0969; anhydromevalonate phosphate decarboxylase: AR505_1172.
7. From the product of step 3: (R)-Mevalonate <=> (R)-Mevalonate 3-phosphate. Reaction R10779. No gene is listed for this step.
8. (R)-Mevalonate 3-phosphate <=> (R)-Mevalonate 3,5-bisphosphate. Reaction R10780. No gene is listed for this step.
9. (R)-Mevalonate 3,5-bisphosphate <=> Isopentenyl phosphate. Reaction R10781. No gene is listed for this step.
10. Isopentenyl phosphate <=> Isopentenyl diphosphate. ATP + Isopentenyl phosphate <=> ADP + Isopentenyl diphosphate (R10093, EC 2.7.4.26). Catalysed by isopentenyl phosphate kinase: AR505_0192.
11. Isopentenyl diphosphate <=> Dimethylallyl diphosphate (R01123, EC 5.3.3.2). Catalysed by isopentenyl-diphosphate Delta-isomerase: AR505_0191.

[Reaction sequence 4]
1. Chorismate <=> Anthranilate. Chorismate + Ammonia <=> Anthranilate + Pyruvate + H2O (R00985, EC 4.1.3.27). Catalysed by anthranilate synthase component I: AR505_1158; anthranilate synthase component II: AR505_1159. Alternatively: Chorismate + L-Glutamine <=> Anthranilate + Pyruvate + L-Glutamate (R00986, EC 4.1.3.27). Catalysed by anthranilate synthase component I: AR505_1158; anthranilate synthase component II: AR505_1159.
2. Anthranilate <=> N-(5-Phospho-D-ribosyl)anthranilate. N-(5-Phospho-D-ribosyl)anthranilate + Diphosphate <=> Anthranilate + 5-Phospho-alpha-D-ribose 1-diphosphate (R01073, EC 2.4.2.18). Catalysed by anthranilate phosphoribosyltransferase: AR505_0997, AR505_1160.
3. N-(5-Phospho-D-ribosyl)anthranilate <=> 1-(2-Carboxyphenylamino)-1-deoxy-D-ribulose 5-phosphate (R03509, EC 5.3.1.24). Catalysed by phosphoribosylanthranilate isomerase: AR505_1162.
4. 1-(2-Carboxyphenylamino)-1-deoxy-D-ribulose 5-phosphate <=> Indoleglycerol phosphate. 1-(2-Carboxyphenylamino)-1-deoxy-D-ribulose 5-phosphate <=> Indoleglycerol phosphate + CO2 + H2O (R03508, EC 4.1.1.48). Catalysed by indole-3-glycerol phosphate synthase: AR505_1161.
5. Indoleglycerol phosphate <=> L-Tryptophan. L-Serine + Indoleglycerol phosphate <=> L-Tryptophan + D-Glyceraldehyde 3-phosphate + H2O (R02722, EC 4.2.1.20). Catalysed by tryptophan synthase alpha chain: AR505_1164; tryptophan synthase beta chain: AR505_1163.

[Reaction sequence 5]
1. L-Aspartate <=> 4-Phospho-L-aspartate. Reaction R00480 (AR505_0160), as in step 1 of reaction sequence 2.
2. 4-Phospho-L-aspartate <=> L-Aspartate 4-semialdehyde. Reaction R02291 (AR505_0491), as in step 2 of reaction sequence 2.
3. L-Aspartate 4-semialdehyde <=> L-Homoserine. L-Homoserine + NAD+ <=> L-Aspartate 4-semialdehyde + NADH + H+ (R01773, EC 1.1.1.3). Catalysed by homoserine dehydrogenase: AR505_0293. Alternatively: L-Homoserine + NADP+ <=> L-Aspartate 4-semialdehyde + NADPH + H+ (R01775, EC 1.1.1.3). Catalysed by homoserine dehydrogenase: AR505_0293.
4. L-Homoserine <=> O-Phospho-L-homoserine. ATP + L-Homoserine <=> ADP + O-Phospho-L-homoserine (R01771, EC 2.7.1.39). Catalysed by homoserine kinase: AR505_0610.
5. O-Phospho-L-homoserine <=> L-Threonine. O-Phospho-L-homoserine + H2O <=> L-Threonine + Orthophosphate (R01466, EC 4.2.3.1). Catalysed by threonine synthase: AR505_0611.

[Reaction sequence 6]
1. 3-Methyl-2-oxobutanoic acid + Acetyl-CoA <=> alpha-Isopropylmalate. alpha-Isopropylmalate + CoA <=> Acetyl-CoA + 3-Methyl-2-oxobutanoic acid + H2O (R01213, EC 2.3.3.13). Catalysed by 2-isopropylmalate synthase: AR505_0631.
2. alpha-Isopropylmalate <=> (2R,3S)-3-Isopropylmalate. alpha-Isopropylmalate <=> 2-Isopropylmaleate + H2O (R03968, EC 4.2.1.33). Catalysed by 3-isopropylmalate/(R)-2-methylmalate dehydratase large subunit: AR505_0632; 3-isopropylmalate/(R)-2-methylmalate dehydratase small subunit: AR505_0633. Then: (2R,3S)-3-Isopropylmalate <=> 2-Isopropylmaleate + H2O (R04001, EC 4.2.1.33). Catalysed by 3-isopropylmalate/(R)-2-methylmalate dehydratase large subunit: AR505_0632; 3-isopropylmalate/(R)-2-methylmalate dehydratase small subunit: AR505_0633.
3. (2R,3S)-3-Isopropylmalate => 4-Methyl-2-oxopentanoate. (2R,3S)-3-Isopropylmalate + NAD+ <=> (2S)-2-Isopropyl-3-oxosuccinate + NADH + H+ (R04426, EC 1.1.1.85). Catalysed by 3-isopropylmalate dehydrogenase: AR505_0634. Then: 4-Methyl-2-oxopentanoate + CO2 <=> (2S)-2-Isopropyl-3-oxosuccinate (R01652). Non-enzymatic.

[Reaction sequence 7]
1. Dimethylallyl diphosphate + Isopentenyl diphosphate <=> Geranyl diphosphate. Dimethylallyl diphosphate + Isopentenyl diphosphate <=> Diphosphate + Geranyl diphosphate (R01658, EC 2.5.1.1). Catalysed by geranylgeranyl diphosphate synthase, type I: AR505_0190.
2. Geranyl diphosphate + Isopentenyl diphosphate <=> trans,trans-Farnesyl diphosphate. Geranyl diphosphate + Isopentenyl diphosphate <=> Diphosphate + trans,trans-Farnesyl diphosphate (R02003, EC 2.5.1.10). Catalysed by geranylgeranyl diphosphate synthase, type I: AR505_0190.
3. trans,trans-Farnesyl diphosphate + Isopentenyl diphosphate <=> Geranylgeranyl diphosphate. trans,trans-Farnesyl diphosphate + Isopentenyl diphosphate <=> Diphosphate + Geranylgeranyl diphosphate (R02061, EC 2.5.1.29). Catalysed by geranylgeranyl diphosphate synthase, type I: AR505_0190.

[Reaction sequence 8]
1. L-Serine <=> O-Acetyl-L-serine. L-Serine + Acetyl-CoA <=> O-Acetyl-L-serine + CoA (R00586, EC 2.3.1.30). Catalysed by serine O-acetyltransferase: AR505_1192.
2. O-Acetyl-L-serine + Hydrogen sulfide <=> L-Cysteine. O-Acetyl-L-serine + Hydrogen sulfide <=> L-Cysteine + Acetate (R00897, EC 2.5.1.47). Catalysed by cysteine synthase: AR505_0695.

[Reaction sequence 9 (genes listed for only part of it)]
1. 5-Phospho-alpha-D-ribose 1-diphosphate <=> 1-(5-Phospho-D-ribosyl)-ATP. 1-(5-Phospho-D-ribosyl)-ATP + Diphosphate <=> ATP + 5-Phospho-alpha-D-ribose 1-diphosphate (R01071, EC 2.4.2.17). Catalysed by ATP phosphoribosyltransferase: AR505_0494.
2. 1-(5-Phospho-D-ribosyl)-ATP <=> Phosphoribosyl-AMP. 1-(5-Phospho-D-ribosyl)-ATP + H2O <=> Phosphoribosyl-AMP + Diphosphate (R04035, EC 3.6.1.31). Catalysed by phosphoribosyl-AMP cyclohydrolase / phosphoribosyl-ATP pyrophosphohydrolase: AR505_0486.
3. Phosphoribosyl-AMP <=> 5-(5-Phospho-D-ribosylaminoformimino)-1-(5-phosphoribosyl)-imidazole-4-carboxamide. Phosphoribosyl-AMP + H2O <=> 5-(5-Phospho-D-ribosylaminoformimino)-1-(5-phosphoribosyl)-imidazole-4-carboxamide (R04037, EC 3.5.4.19). Catalysed by phosphoribosyl-AMP cyclohydrolase / phosphoribosyl-ATP pyrophosphohydrolase: AR505_0486.
4. 5-(5-Phospho-D-ribosylaminoformimino)-1-(5-phosphoribosyl)-imidazole-4-carboxamide <=> N-(5'-Phospho-D-1'-ribulosylformimino)-5-amino-1-(5''-phospho-D-ribosyl)-4-imidazolecarboxamide (R04640, EC 5.3.1.16). Catalysed by phosphoribosylformimino-5-aminoimidazole carboxamide ribotide isomerase: AR505_0497.
5. N-(5'-Phospho-D-1'-ribulosylformimino)-5-amino-1-(5''-phospho-D-ribosyl)-4-imidazolecarboxamide <=> D-erythro-1-(Imidazol-4-yl)glycerol 3-phosphate. N-(5'-Phospho-D-1'-ribulosylformimino)-5-amino-1-(5''-phospho-D-ribosyl)-4-imidazolecarboxamide + L-Glutamine <=> D-erythro-1-(Imidazol-4-yl)glycerol 3-phosphate + 1-(5'-Phosphoribosyl)-5-amino-4-imidazolecarboxamide + L-Glutamate (R04558, EC 4.3.2.10). Catalysed by imidazole glycerol-phosphate synthase subunit HisF: AR505_0487; imidazole glycerol-phosphate synthase subunit HisH: AR505_0496.
6. D-erythro-1-(Imidazol-4-yl)glycerol 3-phosphate <=> 3-(Imidazol-4-yl)-2-oxopropyl phosphate. D-erythro-1-(Imidazol-4-yl)glycerol 3-phosphate <=> 3-(Imidazol-4-yl)-2-oxopropyl phosphate + H2O (R03457, EC 4.2.1.19). Catalysed by imidazoleglycerol-phosphate dehydratase: AR505_0488.
7. 3-(Imidazol-4-yl)-2-oxopropyl phosphate <=> L-Histidinol phosphate. L-Histidinol phosphate + 2-Oxoglutarate <=> 3-(Imidazol-4-yl)-2-oxopropyl phosphate + L-Glutamate (R03243, EC 2.6.1.9). Catalysed by histidinol-phosphate aminotransferase: AR505_0495.
8. L-Histidinol phosphate <=> L-Histidinol. Reaction R03013. No gene is listed for this step.
9. L-Histidinol <=> L-Histidinal. L-Histidinol + NAD+ <=> L-Histidinal + NADH + H+ (R03012, EC 1.1.1.23). Catalysed by histidinol dehydrogenase: AR505_1073.
10. L-Histidinal <=> L-Histidine. L-Histidinal + H2O + NAD+ <=> L-Histidine + NADH + H+ (R01163, EC 1.1.1.23). Catalysed by histidinol dehydrogenase: AR505_1073.

[Reaction sequence 10 (genes listed for only part of it)]
1. L-Glutamate <=> L-Glutamyl-tRNA(Glu). tRNA(Glu) + L-Glutamate + ATP <=> L-Glutamyl-tRNA(Glu) + Diphosphate + AMP (R05578, EC 6.1.1.17). Catalysed by glutamyl-tRNA synthetase: AR505_1121.
2. L-Glutamyl-tRNA(Glu) <=> (S)-4-Amino-5-oxopentanoate. L-Glutamyl-tRNA(Glu) + NADPH + H+ <=> (S)-4-Amino-5-oxopentanoate + tRNA(Glu) + NADP+ (R04109, EC 1.2.1.70). Catalysed by glutamyl-tRNA reductase: AR505_1045.
3. (S)-4-Amino-5-oxopentanoate <=> 5-Aminolevulinate. 5-Aminolevulinate <=> (S)-4-Amino-5-oxopentanoate (R02272, EC 5.4.3.8). Catalysed by glutamate-1-semialdehyde 2,1-aminomutase: AR505_1043.
4. 5-Aminolevulinate <=> Porphobilinogen. 2 5-Aminolevulinate <=> Porphobilinogen + 2 H2O (R00036, EC 4.2.1.24). Catalysed by porphobilinogen synthase: AR505_1044.
5. Porphobilinogen <=> Hydroxymethylbilane. 4 Porphobilinogen + H2O <=> Hydroxymethylbilane + 4 Ammonia (R00084, EC 2.5.1.61). Catalysed by hydroxymethylbilane synthase: AR505_1042.
6. Hydroxymethylbilane <=> Uroporphyrinogen III. Hydroxymethylbilane <=> Uroporphyrinogen III + H2O (R03165, EC 4.2.1.75). Catalysed by uroporphyrinogen-III synthase: AR505_1040.
7. Uroporphyrinogen III <=> Coproporphyrinogen III. Uroporphyrinogen III <=> Coproporphyrinogen III + 4 CO2 (R03197, EC 4.1.1.37). Catalysed by uroporphyrinogen decarboxylase: AR505_1377.
8. Coproporphyrinogen III <=> Protoporphyrinogen IX. Reaction R03220 or R06895. No gene is listed for this step.
9. Protoporphyrinogen IX <=> Protoporphyrin. Protoporphyrinogen IX + 3 Quinone <=> Protoporphyrin + 3 Hydroquinone (R09489, EC 1.3.5.3). Catalysed by menaquinone-dependent protoporphyrinogen oxidase: AR505_0825, AR505_0978.
10. Protoporphyrin <=> Heme. Reaction R00310. No gene is listed for this step.

[Reaction sequence 11 (genes listed for only part of it)]
1. L-Glutamyl-tRNA(Glu) <=> (S)-4-Amino-5-oxopentanoate. Reaction R04109 (AR505_1045), as in step 2 of reaction sequence 10.
2. (S)-4-Amino-5-oxopentanoate <=> 5-Aminolevulinate. Reaction R02272 (AR505_1043), as in step 3 of reaction sequence 10.
3. 5-Aminolevulinate <=> Porphobilinogen. Reaction R00036 (AR505_1044), as in step 4 of reaction sequence 10.
4. Porphobilinogen <=> Hydroxymethylbilane. Reaction R00084 (AR505_1042), as in step 5 of reaction sequence 10.
5. Hydroxymethylbilane <=> Uroporphyrinogen III. Reaction R03165 (AR505_1040), as in step 6 of reaction sequence 10.
6. Uroporphyrinogen III <=> Precorrin 2. 2 S-Adenosyl-L-methionine + Uroporphyrinogen III <=> 2 S-Adenosyl-L-homocysteine + Precorrin 2 (R03194, EC 2.1.1.107). Catalysed by uroporphyrin-III C-methyltransferase: AR505_1041.
7. Precorrin 2 <=> Sirohydrochlorin. Precorrin 2 + NAD+ <=> Sirohydrochlorin + NADH + H+ (R03947, EC 1.3.1.76). Catalysed by precorrin-2 dehydrogenase: AR505_1046.
8. Sirohydrochlorin <=> Siroheme. Reaction R02864. No gene is listed for this step.

[Reaction sequence 12 (genes listed for only part of it)]
1. Ammonia <=> L-Glutamine. ATP + L-Glutamate + Ammonia <=> ADP + Orthophosphate + L-Glutamine (R00253, EC 6.3.1.2). Catalysed by glutamine synthetase: AR505_0091.
2. L-Glutamine <=> Carbamoyl phosphate. 2 ATP + L-Glutamine + HCO3- + H2O <=> 2 ADP + Orthophosphate + L-Glutamate + Carbamoyl phosphate (R00575, EC 6.3.5.5). Catalysed by carbamoyl-phosphate synthase large subunit: AR505_0500, AR505_0503; carbamoyl-phosphate synthase small subunit: AR505_0501, AR505_0504.
3. Carbamoyl phosphate <=> L-Citrulline. Carbamoyl phosphate + L-Ornithine <=> Orthophosphate + L-Citrulline (R01398, EC 2.1.3.3). Catalysed by ornithine carbamoyltransferase: AR505_1401.
4. L-Citrulline <=> N-(L-Arginino)succinate. ATP + L-Citrulline + L-Aspartate <=> AMP + Diphosphate + N-(L-Arginino)succinate (R01954, EC 6.3.4.5). Catalysed by argininosuccinate synthase: AR505_0672.
5. N-(L-Arginino)succinate <=> L-Arginine. N-(L-Arginino)succinate <=> Fumarate + L-Arginine (R01086, EC 4.3.2.1). Catalysed by argininosuccinate lyase: AR505_0671.
6. L-Arginine <=> CO2 + Ammonia. Reaction R13308. No gene is listed for this step.

[Reaction sequence 13]
1. Chorismate <=> Prephenate (R01715, EC 5.4.99.5). Catalysed by chorismate mutase: AR505_1450; chorismate mutase: AR505_0490.
2. Prephenate <=> Phenylpyruvate. Prephenate <=> Phenylpyruvate + H2O + CO2 (R01373, EC 4.2.1.51). Catalysed by prephenate dehydratase: AR505_0515.
3. Phenylpyruvate <=> L-Phenylalanine. L-Phenylalanine + 2-Oxoglutarate <=> Phenylpyruvate + L-Glutamate (R00694, EC 2.6.1.1, 2.6.1.9). Catalysed by aspartate aminotransferase: AR505_1666; histidinol-phosphate aminotransferase: AR505_0495.

[Further reactions]
* D-Ribulose 1,5-bisphosphate <=> 2-Phosphoglycolate + 3-Phospho-D-glycerate. D-Ribulose 1,5-bisphosphate + Oxygen <=> 3-Phospho-D-glycerate + 2-Phosphoglycolate (R03140, EC 4.1.1.39). Catalysed by ribulose-bisphosphate carboxylase large chain: AR505_1642.
* Glycolate + Oxygen <=> Glyoxylate + Hydrogen peroxide (R00475, EC 1.1.3.15). Catalysed by glycolate dehydrogenase FAD-linked subunit: AR505_0263, AR505_1383.
* D-Ribulose 5-phosphate <=> L-3,4-Dihydroxybutan-2-one 4-phosphate. D-Ribulose 5-phosphate <=> L-3,4-Dihydroxybutan-2-one 4-phosphate + Formate (R07281, EC 4.1.99.12). Catalysed by 3,4-dihydroxy 2-butanone 4-phosphate synthase: AR505_1180.
* 5-Amino-6-(1-D-ribitylamino)uracil + L-3,4-Dihydroxybutan-2-one 4-phosphate <=> 6,7-Dimethyl-8-(D-ribityl)lumazine. 5-Amino-6-(1-D-ribitylamino)uracil + L-3,4-Dihydroxybutan-2-one 4-phosphate <=> 6,7-Dimethyl-8-(D-ribityl)lumazine + 2 H2O + Orthophosphate (R04457, EC 2.5.1.78). Catalysed by 6,7-dimethyl-8-ribityllumazine synthase: AR505_1183.
* 6,7-Dimethyl-8-(D-ribityl)lumazine <=> Riboflavin. 2 6,7-Dimethyl-8-(D-ribityl)lumazine <=> Riboflavin + 5-Amino-6-(1-D-ribitylamino)uracil (R00066, EC 2.5.1.9). Catalysed by riboflavin synthase: AR505_1182.
* FMN <=> FAD. ATP + FMN <=> Diphosphate + FAD (R00161, EC 2.7.7.2). Catalysed by FAD synthetase: AR505_1181.
* 1,4-Dihydroxy-2-naphthoate + all-trans-Polyprenyl diphosphate <=> Demethylmenaquinol. all-trans-Polyprenyl diphosphate + 1,4-Dihydroxy-2-naphthoate <=> Demethylmenaquinol + Diphosphate + CO2 (R10757, EC 2.5.1.74). Catalysed by 1,4-dihydroxy-2-naphthoate polyprenyltransferase: AR505_1316.
* Demethylmenaquinol <=> Menaquinol. Demethylmenaquinol + S-Adenosyl-L-methionine <=> Menaquinol + S-Adenosyl-L-homocysteine (R09736, EC 2.1.1.163). Catalysed by demethylmenaquinone methyltransferase / 2-methoxy-6-polyprenyl-1,4-benzoquinol methylase: AR505_1317.
* 4-Hydroxy-3-polyprenylbenzoate <=> 2-Polyprenylphenol. 2-Polyprenylphenol + CO2 <=> 4-Hydroxy-3-polyprenylbenzoate (R04985, EC 4.1.1.98). Catalysed by flavin prenyltransferase: AR505_0969.
* 2-Methoxy-6-all-trans-polyprenyl-1,4-benzoquinol <=> 5-Methoxy-2-methyl-3-(all-trans-polyprenyl)benzene-1,4-diol. S-Adenosyl-L-methionine + 2-Methoxy-6-all-trans-polyprenyl-1,4-benzoquinol <=> S-Adenosyl-L-homocysteine + 5-Methoxy-2-methyl-3-(all-trans-polyprenyl)benzene-1,4-diol (R09737, EC 2.1.1.201). Catalysed by demethylmenaquinone methyltransferase / 2-methoxy-6-polyprenyl-1,4-benzoquinol methylase: AR505_1317.
* D-Fructose 6-phosphate <=> D-Mannose 6-phosphate. D-Mannose 6-phosphate <=> D-Fructose 6-phosphate (R00772, EC 5.3.1.8). Catalysed by glucose/mannose-6-phosphate isomerase: AR505_0560, AR505_1769.
* D-Mannose 6-phosphate <=> D-Mannose 1-phosphate (R01818, EC 5.4.2.8). Catalysed by phosphomannomutase / phosphoglucomutase: AR505_1608.
* D-Mannose 1-phosphate <=> GDP-mannose. GTP + D-Mannose 1-phosphate <=> Diphosphate + GDP-mannose (R00885, EC 2.7.7.13). Catalysed by mannose-1-phosphate guanylyltransferase: AR505_1772.
* Indoleglycerol phosphate <=> Indole. Indoleglycerol phosphate <=> Indole + D-Glyceraldehyde 3-phosphate (R02340, EC 4.2.1.20). Catalysed by tryptophan synthase alpha chain: AR505_1164; tryptophan synthase beta chain: AR505_1163.
* L-Methionine <=> S-Adenosyl-L-methionine. Orthophosphate + Diphosphate + S-Adenosyl-L-methionine <=> ATP + L-Methionine + H2O (R00177, EC 2.5.1.6). Catalysed by S-adenosylmethionine synthetase: AR505_0466, AR505_0579.
* Shikimate <=> Shikimate 3-phosphate. ATP + Shikimate <=> ADP + Shikimate 3-phosphate (R02412, EC 2.7.1.71). Catalysed by shikimate kinase: AR505_0511.

Name of this pathway: Biosynthesis of secondary metabolites - Methanogenic archaeon ISO4-H5
KEGG pathway marc01110
Class: Pathway map
